iHN637 (SBRG/bigg_models_data): Amino Acid Metabolism
Organism: an organism or community that the file does not name
12 reactions and 9 genes.

1. 4,5-dihydroxy-2,3-pentanedione cyclization (spontaneous) (DHPTDCs2)
   4,5-dihydroxy-2,3-pentanedione → (2R,4S)-2-methyl-2,4-dihydroxydihydrofuran-3-one  (cytosol)

2. (2R,4S)-2-methyl-2,3,3,4-tetrahydroxytetrahydrofuran synthesis (spontaneous) (MTHTHFSs)
   H2O + (2R,4S)-2-methyl-2,4-dihydroxydihydrofuran-3-one → (2R,4S)-2-methyl-2,3,3,4-tetrahydroxytetrahydrofuran  (cytosol)

3. 2-amino-4-hydroxy-6-hydroxymethyldihydropteridine diphosphokinase (HPPK)
   2-Amino-4-hydroxy-6-hydroxymethyl-7,8-dihydropteridine + ATP → 2-Amino-4-hydroxy-6-hydroxymethyl-7,8-dihydropteridine diphosphate + AMP + H+  (cytosol)
   Genes: CLJU_c06370

4. homoserine O-trans-acetylase (HSERTA), EC 2.3.1.31
   Acetyl-CoA + L-Homoserine ⇌ O-Acetyl-L-homoserine + CoA  (cytosol)
   Genes: CLJU_c06640

5. homoserine kinase (HSK), EC 2.7.1.39
   ATP + L-Homoserine → ADP + H+ + O-Phospho-L-homoserine  (cytosol)
   Genes: CLJU_c07160

6. Methionyl-tRNA synthetase (METTRS), EC 6.1.1.10
   ATP + L-Methionine + tRNA(Met) → AMP + L-Methionyl-tRNA (Met) + Diphosphate  (cytosol)
   Genes: CLJU_c01730

7. 2-Oxo-4-methyl-3-carboxypentanoate decarboxylation (OMCDC), EC 1.1.1.85
   3-Carboxy-4-methyl-2-oxopentanoate + H+ → 4-Methyl-2-oxopentanoate + CO2  (cytosol)

8. Pyridoxal-5-phosphate synthase (PLPS)
   Glyceraldehyde 3-phosphate + L-Glutamine + alpha-D-Ribose 5-phosphate → L-Glutamate + H+ + 3 H2O + Phosphate + Pyridoxal 5'-phosphate  (cytosol)
   Genes: CLJU_c39580 and CLJU_c39590

9. phosphoserine transaminase (PSERT), EC 2.6.1.52
   3-Phosphohydroxypyruvate + L-Glutamate → 2-Oxoglutarate + O-Phospho-L-serine  (cytosol)
   Genes: CLJU_c00960

10. homocitrate synthase (HCITS)
   Acetyl-CoA + 2-Oxoglutarate + H2O → CoA + H+ + 2-Hydroxybutane-1,2,4-tricarboxylate  (cytosol)
   Genes: CLJU_c04980

11. threonine phosphotransferase (STPT2)
   O-Phospho-L-serine + L-Threonine → L-Serine + L-Threonine O-3-phosphate  (cytosol)

12. Seryl-tRNA synthetase (SERTRS), EC 6.1.1.11
   ATP + L-Serine + tRNA(Ser) → AMP + Diphosphate + L-Seryl-tRNA(Ser)  (cytosol)
   Genes: CLJU_c00170